BIFIDOSHUNT2 in an organism or community that the file does not name
Subsystem of 370_genome (pavan-kumar-s/community_modelling), a genome-scale metabolic model of an organism or community that the file does not name. It holds 41 reactions and 15 genes.

1. ATP:D-glucose 6-phosphotransferase (rxn00216_c0), EC 2.7.1.1, 2.7.1.2
   D-Glucose + ATP => H+ + ADP + D-glucose-6-phosphate  (cytosol)
   Genes: NODE_2_327151_326216
   KEGG R00299; MetaNetX MNXR100612

2. D-glucose-6-phosphate aldose-ketose-isomerase (rxn00558_c0), EC 5.3.1.9
   D-glucose-6-phosphate <=> D-fructose-6-phosphate  (cytosol)
   Genes: NODE_3_41429_39759
   KEGG R00771; MetaNetX MNXR106678

3. D-fructose-6-phosphate D-erythrose-4-phosphate-lyase (adding phosphate; acetyl-phosphate-forming) (rxn00548_c0), EC 4.1.2.22
   Phosphate + D-fructose-6-phosphate => H2O + Acetylphosphate + D-Erythrose4-phosphate  (cytosol)
   Genes: NODE_1_403947_406421
   KEGG R00761; MetaNetX MNXR106669

4. ATP:acetate phosphotransferase (rxn00225_c0), EC 2.7.2.15, 2.7.2.1
   ATP + Acetate <=> ADP + Acetylphosphate  (cytosol)
   Genes: NODE_1_378172_376988
   KEGG R00315; MetaNetX MNXR95269

5. D-Fructose 6-phosphate:D-glyceraldehyde-3-phosphate glycolaldehyde transferase (rxn00785_c0), EC 2.2.1.1
   D-fructose-6-phosphate + Glyceraldehyde3-phosphate <=> D-Erythrose4-phosphate + D-Xylulose5-phosphate  (cytosol)
   Genes: NODE_1_890232_892298
   KEGG R01067; MetaNetX MNXR106812

6. D-Ribulose-5-phosphate 3-epimerase (rxn01116_c0), EC 5.1.3.1
   D-Ribulose5-phosphate <=> D-Xylulose5-phosphate  (cytosol)
   Genes: NODE_1_656510_657112
   KEGG R01529; MetaNetX MNXR104083

7. D-Xylulose 5-phosphate D-glyceraldehyde-3-phosphate-lyase (adding phosphate; acetyl-phosphate-forming) (rxn01187_c0), EC 4.1.2.9
   Phosphate + D-Xylulose5-phosphate => H2O + Acetylphosphate + Glyceraldehyde3-phosphate  (cytosol)
   Genes: NODE_1_403947_406421
   KEGG R01621; MetaNetX MNXR107093

8. D-Glyceraldehyde-3-phosphate:NAD+ oxidoreductase(phosphorylating) (rxn00781_c0), EC 1.2.1.12
   Phosphate + NAD + Glyceraldehyde3-phosphate <=> H+ + NADH + 1,3-Bisphospho-D-glycerate  (cytosol)
   Genes: NODE_1_1149940_1150995
   KEGG R01061; MetaNetX MNXR100040

9. ATP:3-phospho-D-glycerate 1-phosphotransferase (rxn01100_c0), EC 2.7.2.3
   ATP + 3-Phosphoglycerate <=> ADP + 1,3-Bisphospho-D-glycerate  (cytosol)
   Genes: NODE_1_902363_901161
   KEGG R01512; MetaNetX MNXR102538

10. Sedoheptulose-7-phosphate:D-glyceraldehyde-3-phosphate glycolaldehyde transferase (rxn01200_c0), EC 2.2.1.1
   Glyceraldehyde3-phosphate + Sedoheptulose7-phosphate <=> ribose-5-phosphate + D-Xylulose5-phosphate  (cytosol)
   Genes: NODE_1_890232_892298
   MetaNetX MNXR107105

11. D-ribose-5-phosphate aldose-ketose-isomerase (rxn00777_c0), EC 5.3.1.6
   ribose-5-phosphate <=> D-Ribulose5-phosphate  (cytosol)
   Genes: NODE_2_409205_409867
   MetaNetX MNXR106809

12. D-ribose-5-phosphate aldose-ketose-isomerase (rxn15114_c0), EC 5.3.1.6
   alpha-D-Ribose 5-phosphate <=> D-Ribulose5-phosphate  (cytosol)
   Genes: NODE_2_409205_409867

13. sedoheptulose-7-phosphate:D-glyceraldehyde-3-phosphate glycolaldehydetransferase (rxn04443_c0), EC 2.2.1.1
   ribose-5-phosphate + Aminofructose 6-phosphate <=> Sedoheptulose7-phosphate + Iminoerythrose 4-phosphate  (cytosol)
   Genes: NODE_1_890232_892298
   MetaNetX MNXR110376

14. sedoheptulose-7-phosphate:D-glyceraldehyde-3-phosphate glyceronetransferase (rxn01333_c0), EC 2.2.1.2
   Glyceraldehyde3-phosphate + Sedoheptulose7-phosphate <=> D-fructose-6-phosphate + D-Erythrose4-phosphate  (cytosol)
   Genes: NODE_1_892470_893525
   KEGG R08575; MetaNetX MNXR112107

15. beta-D-Glucose 6-phosphate ketol-isomerase (rxn02380_c0), EC 5.3.1.9
   beta-D-Glucose 6-phosphate <=> D-fructose-6-phosphate  (cytosol)
   Genes: NODE_3_41429_39759

16. beta-D-Fructose 6-phosphate:D-glyceraldehyde-3-phosphate glycolaldehyde transferase (rxn15271_c0), EC 2.2.1.1
   Glyceraldehyde3-phosphate + 6-O-phosphonato-beta-D-fructofuranose <=> D-Erythrose4-phosphate + D-Xylulose5-phosphate  (cytosol)
   Genes: NODE_1_890232_892298

17. D-xylulose-5-phosphate:thiamin diphosphate glycolaldehydetransferase (rxn04676_c0), EC 2.2.1.1
   TPP + D-Xylulose5-phosphate <=> Glyceraldehyde3-phosphate + 2-(1,2-Dihydroxyethyl)-TPP  (cytosol)
   Genes: NODE_1_890232_892298
   KEGG R06861; MetaNetX MNXR110598

18. Sedoheptulose-7-phosphate:D-glyceraldehyde-3-phosphate glycolaldehyde transferase (rxn15228_c0), EC 2.2.1.1
   Glyceraldehyde3-phosphate + Sedoheptulose7-phosphate <=> D-Xylulose5-phosphate + alpha-D-Ribose 5-phosphate  (cytosol)
   Genes: NODE_1_890232_892298

19. sedoheptulose-7-phosphate:D-glyceraldehyde-3-phosphate glycolaldehydetransferase (rxn15630_c0), EC 2.2.1.1
   Aminofructose 6-phosphate + alpha-D-Ribose 5-phosphate <=> Sedoheptulose7-phosphate + Iminoerythrose 4-phosphate  (cytosol)
   Genes: NODE_1_890232_892298

20. D-Sedoheptulose-7-phosphate:thiamin diphosphate glycolaldehydetransferase (rxn04678_c0), EC 2.2.1.1
   TPP + Sedoheptulose7-phosphate <=> ribose-5-phosphate + 2-(1,2-Dihydroxyethyl)-TPP  (cytosol)
   Genes: NODE_1_890232_892298
   MetaNetX MNXR110600

21. D-Sedoheptulose-7-phosphate:thiamin diphosphate glycolaldehydetransferase (rxn15640_c0), EC 2.2.1.1
   TPP + Sedoheptulose7-phosphate <=> 2-(1,2-Dihydroxyethyl)-TPP + alpha-D-Ribose 5-phosphate  (cytosol)
   Genes: NODE_1_890232_892298

22. alpha-D-Glucose 6-phosphate ketol-isomerase (rxn01977_c0), EC 5.3.1.9
   D-glucose-6-phosphate <=> beta-D-Glucose 6-phosphate  (cytosol)
   Genes: NODE_3_41429_39759

23. 2-phospho-D-glycerate hydro-lyase (phosphoenolpyruvate-forming) (rxn00459_c0), EC 4.2.1.11
   2-Phospho-D-glycerate <=> H2O + Phosphoenolpyruvate  (cytosol)
   Genes: NODE_1_317238_318521
   KEGG R00658; MetaNetX MNXR97932

24. ATP:pyruvate 2-O-phosphotransferase (rxn00148_c0), EC 2.7.1.40
   H+ + ADP + Phosphoenolpyruvate => Pyruvate + ATP  (cytosol)
   Genes: NODE_1_354799_356229
   KEGG R00200; MetaNetX MNXR103371

25. (S)-Lactate:NAD+ oxidoreductase (rxn00499_c0), EC 1.1.1.27
   NAD + L-Lactate <=> Pyruvate + H+ + NADH  (cytosol)
   Genes: NODE_1_1212170_1211232 or NODE_1_899864_898953
   KEGG R00703; MetaNetX MNXR101040

26. GTP:pyruvate 2-O-phosphotransferase (rxn00304_c0), EC 2.7.1.40
   H+ + Phosphoenolpyruvate + GDP => Pyruvate + GTP  (cytosol)
   Genes: NODE_1_354799_356229
   KEGG R00430; MetaNetX MNXR100460

27. CTP:pyruvate 2-O-phosphotransferase (rxn00411_c0), EC 2.7.1.40
   H+ + Phosphoenolpyruvate + CDP => Pyruvate + CTP  (cytosol)
   Genes: NODE_1_354799_356229
   KEGG R00572; MetaNetX MNXR103373

28. UTP:pyruvate 2-O-phosphotransferase (rxn00460_c0), EC 2.7.1.40
   H+ + UDP + Phosphoenolpyruvate => Pyruvate + UTP  (cytosol)
   Genes: NODE_1_354799_356229
   KEGG R00659; MetaNetX MNXR103372

29. ITP:pyruvate 2-O-phosphotransferase (rxn00517_c0), EC 2.7.1.40
   H+ + Phosphoenolpyruvate + IDP => Pyruvate + ITP  (cytosol)
   Genes: NODE_1_354799_356229
   KEGG R00724; MetaNetX MNXR103374

30. dATP:pyruvate 2-O-phosphotransferase (rxn00840_c0), EC 2.7.1.40
   H+ + Phosphoenolpyruvate + dADP => Pyruvate + dATP  (cytosol)
   Genes: NODE_1_354799_356229
   KEGG R01138; MetaNetX MNXR97145

31. dGTP:pyruvate 2-O-phosphotransferase (rxn01354_c0), EC 2.7.1.40
   H+ + Phosphoenolpyruvate + dGDP => Pyruvate + dGTP  (cytosol)
   Genes: NODE_1_354799_356229
   KEGG R01858; MetaNetX MNXR95613

32. NTP:pyruvate O2-phosphotransferase (rxn01667_c0), EC 2.7.1.40
   H+ + Phosphoenolpyruvate + NDP => Pyruvate + NTP  (cytosol)
   Genes: NODE_1_354799_356229
   KEGG R02320; MetaNetX MNXR107441

33. 2,3-bisphospho-D-glycerate 2-phosphohydrolase (rxn01104_c0), EC 5.4.2.11, 3.1.3.13
   H2O + DPG => 2 H+ + Phosphate + 3-Phosphoglycerate  (cytosol)
   Genes: NODE_2_368801_368109

34. 2-Phospho-D-glycerate 2,3-phosphomutase (rxn01106_c0), EC 5.4.2.11, 3.1.3.13
   2-Phospho-D-glycerate <=> 3-Phosphoglycerate  (cytosol)
   Genes: NODE_2_368801_368109
   KEGG R01518; MetaNetX MNXR102547

35. ATP:beta-D-glucose 6-phosphotransferase (rxn01169_c0), EC 2.7.1.1, 2.7.1.2
   beta-D-Glucose + ATP => H+ + ADP + beta-D-Glucose 6-phosphate  (cytosol)
   Genes: NODE_2_327151_326216
   KEGG R01600; MetaNetX MNXR107081

36. 3-Mercaptolactate:NAD+ oxidoreductase (rxn02228_c0), EC 1.1.1.27
   NAD + 3-Mercaptolactate <=> H+ + NADH + Mercaptopyruvate  (cytosol)
   Genes: NODE_1_1212170_1211232 or NODE_1_899864_898953
   KEGG R03104; MetaNetX MNXR107949

37. 3-Phospho-D-erythronate hydro-lyase (rxn02936_c0), EC 4.2.1.11
   3-Phospho-D-erythronate <=> H2O + Phosphoenol-4-deoxy-3-tetrulosonate  (cytosol)
   Genes: NODE_1_317238_318521
   KEGG R04206; MetaNetX MNXR108733

38. ATP:alpha-D-glucose 6-phosphotransferase (rxn15249_c0), EC 2.7.1.1, 2.7.1.2
   ATP + ALPHA-D-GLUCOSE => H+ + ADP + 6-O-phosphonato-alpha-D-glucopyranose  (cytosol)
   Genes: NODE_2_327151_326216

39. alpha-D-Glucose 6-phosphate ketol-isomerase (rxn15364_c0), EC 5.3.1.9
   6-O-phosphonato-alpha-D-glucopyranose <=> 6-O-phosphonato-beta-D-fructofuranose  (cytosol)
   Genes: NODE_3_41429_39759

40. D-fructose-6-phosphate D-erythrose-4-phosphate-lyase (adding phosphate, acetyl-phosphate-forming) (rxn15060_c0), EC 4.1.2.22
   Phosphate + 6-O-phosphonato-beta-D-fructofuranose => H2O + Acetylphosphate + D-Erythrose4-phosphate  (cytosol)
   Genes: NODE_1_403947_406421

41. Ribulose Phosphate 3 Epimerase (rxn33862_c0), EC 5.1.3.1
   L-ribulose-5-phosphate <=> L-Xylulose 5-phosphate  (cytosol)
   Genes: NODE_1_656510_657112

Genes: NODE_1_354799_356229, NODE_2_327151_326216, NODE_1_378172_376988, NODE_1_317238_318521, NODE_1_1212170_1211232, NODE_1_899864_898953, NODE_1_403947_406421, NODE_3_41429_39759, NODE_2_409205_409867, NODE_1_1149940_1150995, NODE_1_890232_892298, NODE_1_902363_901161, NODE_2_368801_368109, NODE_1_656510_657112, NODE_1_892470_893525